Biosynthesis of nucleotide sugars - Chitinirhabdus sediminis
KEGG pathway cses01250
Organism: Chitinirhabdus sediminis (Prokaryotes > Bacteria > Betaproteobacteria > Chitinirhabdus)
The steps and any description are KEGG's general ones. This genome's genes are matched to them by orthology.
Only part of this genome's gene assignments is listed here.
Class: Pathway map

## Reactions
- alpha-D-Glucosamine 1-phosphate => N-Acetyl-alpha-D-glucosamine 1-phosphate. Acetyl-CoA + alpha-D-Glucosamine 1-phosphate <=> CoA + N-Acetyl-alpha-D-glucosamine 1-phosphate (R05332, EC 2.3.1.157). Catalysed by bifunctional UDP-N-acetylglucosamine pyrophosphorylase / glucosamine-1-phosphate N-acetyltransferase: glmU (ACTSKR_00755).
- N-Acetyl-alpha-D-glucosamine 1-phosphate => UDP-N-acetyl-alpha-D-glucosamine. UTP + N-Acetyl-alpha-D-glucosamine 1-phosphate <=> Diphosphate + UDP-N-acetyl-alpha-D-glucosamine (R00416, EC 2.7.7.23). Catalysed by bifunctional UDP-N-acetylglucosamine pyrophosphorylase / glucosamine-1-phosphate N-acetyltransferase: glmU.
- Sedoheptulose 7-phosphate <=> D-glycero-beta-D-manno-Heptose 7-phosphate (R05645, EC 5.3.1.28). Catalysed by D-sedoheptulose 7-phosphate isomerase: lpcA (ACTSKR_03650).
- dTDP-glucose => dTDP-4-oxo-6-deoxy-D-glucose. dTDP-glucose <=> dTDP-4-oxo-6-deoxy-D-glucose + H2O (R06513, EC 4.2.1.46). Catalysed by dTDP-glucose 4,6-dehydratase: rfbB (ACTSKR_02645).
- Sedoheptulose 7-phosphate <=> D-glycero-alpha-D-manno-Heptose 7-phosphate (R09769, EC 5.3.1.28). Catalysed by D-sedoheptulose 7-phosphate isomerase: lpcA.
- UDP-glucose <=> UDP-alpha-D-galactose (R00291, EC 5.1.3.2). Catalysed by UDP-glucose 4-epimerase: galE (ACTSKR_16340).
